A KEGG organism pathway
Organism: Dehalococcoides mccartyi GY50 (Prokaryotes > Bacteria > Chloroflexota > Dehalococcoides)
Genes are placed on KEGG's reference pathway by orthology. The organism may not use every step.

Interactions and regulation (reference wiring, genes placed by orthology):
* Orthophosphate is linked to GY50_0167 [phoR] (relation type not given).
* GY50_0167 [phoR] activates GY50_0959 [phoB1]/GY50_0160 [phoB1]/GY50_1439 [phoB1] by phosphorylation.
* Copper is linked to GY50_1055 [cusS] (relation type not given).
* GY50_0587 [degS]/GY50_0356 [degS] activates GY50_1189 [degU] by phosphorylation.
* Ubiquinone/Menaquinone/2-Demethylmenaquinone inhibits GY50_0192 [arcB].
* GY50_0357 [liaR] induces expression of GY50_0357 [liaR].
* GY50_1387 [vicK] activates GY50_1418 [vicR] by phosphorylation.

Genes:
* GY50_0167: sensor histidine kinase [K07636; EC 2.7.13.3]
* GY50_0959: transcriptional regulator [K07658]
* GY50_0160: DNA-binding response regulator, two-component system, chemotaxis family [K07658]
* GY50_1439: DNA-binding response regulator, two-component system, OmpR family [K07658]
* pstS (GY50_0169): phosphate transport system substrate-binding protein [K02040]
* GY50_0921: serine protease [K04771; EC 3.4.21.107]
* GY50_1118: serine protease, DegP/HtrA family [K04771; EC 3.4.21.107]
* GY50_1119: serine protease, DegP/HtrA family [K04771; EC 3.4.21.107]
* GY50_0920: serine protease [K04771; EC 3.4.21.107]
* GY50_1055: sensor histidine kinase [K07644; EC 2.7.13.3]
* GY50_0242: DNA-binding response regulator [K07667]
* GY50_0192: sensor histidine kinase [K07648; EC 2.7.13.3]
* GY50_1387: sensor histidine kinase [K07652; EC 2.7.13.3]
* GY50_1418: DNA-binding response regulator, two-component system, chemotaxis family [K07668]
* dnaA (GY50_0001): chromosomal replication initiator protein [K02313]
* GY50_0587: sensor histidine kinase [K07777; EC 2.7.13.3]
* GY50_0356: sensor histidine kinase [K07777; EC 2.7.13.3]
* GY50_1189: LuxR family DNA-binding response regulator [K07692]
* GY50_0357: LuxR family DNA-binding response regulator [K11618]
* glnB (GY50_0957): nitrogen regulatory protein P-II [K04751]
* glnA (GY50_1402): glutamine synthetase [K01915; EC 6.3.1.2]
* glnA (GY50_1359): glutamine synthetase [K01915; EC 6.3.1.2]
* glnA (GY50_0956): glutamine synthetase [K01915; EC 6.3.1.2]
* GY50_1199: general secretion protein [K02650]
* GY50_0165: hypothetical protein [K02650]
* hupS (GY50_0143): Ni/Fe hydrogenase, small subunit [K06282; EC 1.12.99.6]
* GY50_0068: CRP/FNR family transcriptional regulator [K10914]

This pathway is Two-component system - Dehalococcoides mccartyi GY50.
KEGG pathway dmg02020
Class: Environmental Information Processing > Signal transduction
